A KEGG organism pathway
Organism: Crocodylus porosus (Australian saltwater crocodile) (Eukaryotes > Animals > Reptiles > Crocodylia)
Derived from the reference map by orthology, which does not show that the pathway is active here.

Reaction sequence 1 (genes listed for only part of it)
(1) UDP-N-acetyl-alpha-D-glucosamine => N-Acetyl-D-mannosamine. UDP-N-acetyl-alpha-D-glucosamine + H2O <=> N-Acetyl-D-mannosamine + UDP (R00414, EC 3.2.1.183). Catalysed by bifunctional UDP-N-acetylglucosamine 2-epimerase / N-acetylmannosamine kinase: GNE (109323548).
(2) N-Acetyl-D-mannosamine => N-Acetyl-D-mannosamine 6-phosphate. ATP + N-Acetyl-D-mannosamine <=> ADP + N-Acetyl-D-mannosamine 6-phosphate (R02705, EC 2.7.1.60). Catalysed by bifunctional UDP-N-acetylglucosamine 2-epimerase / N-acetylmannosamine kinase: GNE.
(3) N-Acetyl-D-mannosamine 6-phosphate => N-Acetylneuraminate 9-phosphate. N-Acetylneuraminate 9-phosphate + Orthophosphate <=> N-Acetyl-D-mannosamine 6-phosphate + Phosphoenolpyruvate + H2O (R04435, EC 2.5.1.56, 2.5.1.57). Catalysed by sialic acid synthase: NANS (109323518).
(4) N-Acetylneuraminate 9-phosphate => N-Acetylneuraminate. N-Acetylneuraminate 9-phosphate + H2O <=> N-Acetylneuraminate + Orthophosphate (R01805, EC 3.1.3.29). Catalysed by N-acylneuraminate-9-phosphatase: NANP (109319891).
(5) N-Acetylneuraminate <=> CMP-N-acetylneuraminate. CTP + N-Acetylneuraminate <=> Diphosphate + CMP-N-acetylneuraminate (R01117, EC 2.7.7.43). Catalysed by N-acylneuraminate/3-deoxy-D-glycero-D-galacto-nononate cytidylyltransferase: CMAS (109316393).
(6) CMP-N-acetylneuraminate <=> CMP-N-glycoloylneuraminate. Reaction R01115. No gene is listed for this step.

Reaction sequence 2
(1) D-Fructose 6-phosphate => D-Glucosamine 6-phosphate. L-Glutamine + D-Fructose 6-phosphate <=> L-Glutamate + D-Glucosamine 6-phosphate (R00768, EC 2.6.1.16). Catalysed by glutamine---fructose-6-phosphate transaminase (isomerizing): GFPT2 (109310134), GFPT1 (109317328).
(2) D-Glucosamine 6-phosphate => N-Acetyl-D-glucosamine 6-phosphate. Acetyl-CoA + D-Glucosamine 6-phosphate <=> CoA + N-Acetyl-D-glucosamine 6-phosphate (R02058, EC 2.3.1.4). Catalysed by glucosamine-phosphate N-acetyltransferase: GNPNAT1 (109324593).
(3) N-Acetyl-D-glucosamine 6-phosphate <=> N-Acetyl-alpha-D-glucosamine 1-phosphate (R08193, EC 5.4.2.3). Catalysed by phosphoacetylglucosamine mutase: PGM3 (109311823).
(4) N-Acetyl-alpha-D-glucosamine 1-phosphate => UDP-N-acetyl-alpha-D-glucosamine. UTP + N-Acetyl-alpha-D-glucosamine 1-phosphate <=> Diphosphate + UDP-N-acetyl-alpha-D-glucosamine (R00416, EC 2.7.7.23). Catalysed by UDP-N-acetylglucosamine/UDP-N-acetylgalactosamine diphosphorylase: UAP1 (109307071), UAP1L1 (109313773).

Reaction sequence 3
(1) alpha-D-Glucose => alpha-D-Glucose 6-phosphate. ATP + alpha-D-Glucose <=> ADP + alpha-D-Glucose 6-phosphate (R01786, EC 2.7.1.1). Catalysed by hexokinase: HK3 (109310239), HKDC1 (109312472), HK1 (109312473), HK2 (109317350).
(2) alpha-D-Glucose 6-phosphate => D-Glucose 1-phosphate. D-Glucose 1-phosphate <=> alpha-D-Glucose 6-phosphate (R00959, EC 5.4.2.2). Catalysed by phosphoglucomutase: PGM1 (109307555); phosphoglucomutase / phosphopentomutase: PGM2 (109322125).
(3) D-Glucose 1-phosphate => UDP-glucose. UTP + D-Glucose 1-phosphate <=> Diphosphate + UDP-glucose (R00289, EC 2.7.7.9). Catalysed by UTP--glucose-1-phosphate uridylyltransferase: UGP2 (109319552).

Reaction sequence 4
(1) D-Mannose => D-Mannose 6-phosphate. ATP + D-Mannose <=> ADP + D-Mannose 6-phosphate (R01326, EC 2.7.1.1). Catalysed by hexokinase: HK3, HKDC1, HK1, HK2.
(2) D-Mannose 6-phosphate <=> D-Mannose 1-phosphate (R01818, EC 5.4.2.8). Catalysed by phosphomannomutase: PMM2 (109313485), PMM1 (109316736).
(3) D-Mannose 1-phosphate => GDP-mannose. GTP + D-Mannose 1-phosphate <=> Diphosphate + GDP-mannose (R00885, EC 2.7.7.13). Catalysed by mannose-1-phosphate guanylyltransferase: GMPPB (109318261).

Reaction sequence 5
(1) alpha-D-Galactose => alpha-D-Galactose 1-phosphate. ATP + alpha-D-Galactose <=> ADP + alpha-D-Galactose 1-phosphate (R01092, EC 2.7.1.6). Catalysed by galactokinase: GALK1 (109315080).
(2) alpha-D-Galactose 1-phosphate => UDP-alpha-D-galactose. UDP-glucose + alpha-D-Galactose 1-phosphate <=> D-Glucose 1-phosphate + UDP-alpha-D-galactose (R00955, EC 2.7.7.12). Catalysed by UDPglucose--hexose-1-phosphate uridylyltransferase: GALT (109307791).

Reaction sequence 6
(1) GDP-mannose => GDP-4-dehydro-6-deoxy-D-mannose. GDP-mannose <=> GDP-4-dehydro-6-deoxy-D-mannose + H2O (R00888, EC 4.2.1.47). Catalysed by GDPmannose 4,6-dehydratase: GMDS (109315008).
(2) GDP-4-dehydro-6-deoxy-D-mannose => GDP-L-fucose. GDP-L-fucose + NADP+ <=> GDP-4-dehydro-6-deoxy-D-mannose + NADPH + H+ (R05692, EC 1.1.1.271). Catalysed by GDP-L-fucose synthase: GFUS (109322649).

Reaction sequence 7
(1) L-Fucose => L-Fucose 1-phosphate. ATP + L-Fucose <=> ADP + L-Fucose 1-phosphate (R03161, EC 2.7.1.52). Catalysed by fucokinase: FCSK (109310453).
(2) L-Fucose 1-phosphate => GDP-L-fucose. GTP + L-Fucose 1-phosphate <=> Diphosphate + GDP-L-fucose (R01951, EC 2.7.7.30). Catalysed by fucose-1-phosphate guanylyltransferase: 109307593.

Reaction sequence 8 (genes listed for only part of it)
(1) UDP-glucose => UDP-glucuronate. UDP-glucose + H2O + 2 NAD+ <=> UDP-glucuronate + 2 NADH + 2 H+ (R00286, EC 1.1.1.22). Catalysed by UDPglucose 6-dehydrogenase: 109309896, UGDH (109322206).
(2) UDP-glucuronate => UDP-D-xylose. UDP-glucuronate <=> UDP-D-xylose + CO2 (R01384, EC 4.1.1.35). Catalysed by UDP-glucuronate decarboxylase: UXS1 (109306263).
(3) UDP-D-xylose <=> UDP-L-arabinose. Reaction R01473. No gene is listed for this step.

Further reactions
* dTDP-glucose => dTDP-4-oxo-6-deoxy-D-glucose. dTDP-glucose <=> dTDP-4-oxo-6-deoxy-D-glucose + H2O (R06513, EC 4.2.1.46). Catalysed by dTDP-glucose 4,6-dehydratase: TGDS (109306399).
* N-Acetyl-alpha-D-galactosamine 1-phosphate => UDP-N-acetyl-D-galactosamine. UTP + N-Acetyl-alpha-D-galactosamine 1-phosphate <=> Diphosphate + UDP-N-acetyl-D-galactosamine (R10183, EC 2.7.7.83). Catalysed by UDP-N-acetylglucosamine/UDP-N-acetylgalactosamine diphosphorylase: UAP1, UAP1L1.
* D-Mannose 6-phosphate => 3-Deoxy-D-glycero-D-galacto-non-2-ulopyranosonate 9-phosphate. Phosphoenolpyruvate + D-Mannose 6-phosphate + H2O <=> 3-Deoxy-D-glycero-D-galacto-non-2-ulopyranosonate 9-phosphate + Orthophosphate (R11439, EC 2.5.1.132). Catalysed by sialic acid synthase: NANS.
* 3-Deoxy-D-glycero-D-galacto-non-2-ulopyranosonate => CMP-3-deoxy-D-glycero-D-galacto-non-2-ulopyranosonate. CTP + 3-Deoxy-D-glycero-D-galacto-non-2-ulopyranosonate <=> Diphosphate + CMP-3-deoxy-D-glycero-D-galacto-non-2-ulopyranosonate (R11441, EC 2.7.7.92). Catalysed by N-acylneuraminate/3-deoxy-D-glycero-D-galacto-nononate cytidylyltransferase: CMAS.
* myo-Inositol => D-Glucuronate. myo-Inositol + Oxygen <=> D-Glucuronate + H2O (R01184, EC 1.13.99.1). Catalysed by inositol oxygenase: MIOX (109315875).
* UDP-glucose <=> UDP-alpha-D-galactose (R00291, EC 5.1.3.2). Catalysed by UDP-glucose 4-epimerase: GALE (109318337).
* alpha-D-Glucose 6-phosphate <=> D-Fructose 6-phosphate (R13199, EC 5.3.1.9). Catalysed by glucose-6-phosphate isomerase: GPI (109310606).
* D-Fructose => D-Fructose 6-phosphate. ATP + D-Fructose <=> ADP + D-Fructose 6-phosphate (R00760, EC 2.7.1.1). Catalysed by hexokinase: HK3, HKDC1, HK1, HK2.
* D-Glucosamine => D-Glucosamine 6-phosphate. ATP + D-Glucosamine <=> ADP + D-Glucosamine 6-phosphate (R01961, EC 2.7.1.1). Catalysed by hexokinase: HK3, HKDC1, HK1, HK2.
* N-Acetyl-D-galactosamine => N-Acetyl-alpha-D-galactosamine 1-phosphate. N-Acetyl-D-galactosamine + ATP <=> N-Acetyl-alpha-D-galactosamine 1-phosphate + ADP (R08967, EC 2.7.1.157). Catalysed by N-acetylgalactosamine kinase: GALK2 (109309046).

Name of this pathway: Biosynthesis of nucleotide sugars - Crocodylus porosus (Australian saltwater crocodile)
KEGG pathway cpoo01250
Class: Pathway map

Modules complete in this genome
* UDP-Glc biosynthesis, Glc => UDP-Glc (M00549)
* UDP-Gal biosynthesis, Gal => UDP-Gal (M00554)
* UDP-GlcNAc biosynthesis, eukaryotes, Fru-6P => UDP-GlcNAc (M00892)
* CMP-Neu5Ac/Neu5Gc biosynthesis, animals, UDP-GlcNAc => CMP-Neu5Ac => CMP-Neu5Gc (M00955)
* GDP-L-Fuc biosynthesis, GDP-Man => GDP-L-Fuc (M01016)
* GDP-Man biosynthesis, Man => GDP-Man (M01015)
* GDP-L-Fuc biosynthesis, L-Fuc => GDP-L-Fuc (M01001)
